# Microbial metabolism in diverse environments - Chryseobacterium sp. 3008163
KEGG pathway chrs01120
Organism: Chryseobacterium sp. 3008163 (Prokaryotes > Bacteria > Bacteroidota > Chryseobacterium)
Projected from a reference pathway through KEGG orthologs, so not all of it need apply to this organism.
Only part of this genome's gene assignments is listed here.
Class: Pathway map

## Pentose phosphate pathway (Pentose phosphate cycle) (module M00004, complete in this genome)
(1) beta-D-Glucose 6-phosphate <=> D-Glucono-1,5-lactone 6-phosphate. beta-D-Glucose 6-phosphate + NADP+ <=> D-Glucono-1,5-lactone 6-phosphate + NADPH + H+ (R02736, EC 1.1.1.363, 1.1.1.49). Catalysed by glucose-6-phosphate 1-dehydrogenase: EAG08_18820. Alternatively: beta-D-Glucose 6-phosphate + NAD+ <=> D-Glucono-1,5-lactone 6-phosphate + NADH + H+ (R10907, EC 1.1.1.363). Catalysed by glucose-6-phosphate 1-dehydrogenase: EAG08_18820.
(2) D-Glucono-1,5-lactone 6-phosphate <=> 6-Phospho-D-gluconate. D-Glucono-1,5-lactone 6-phosphate + H2O <=> 6-Phospho-D-gluconate (R02035, EC 3.1.1.31). Catalysed by 6-phosphogluconolactonase: EAG08_00020.
(3) 6-Phospho-D-gluconate <=> D-Ribulose 5-phosphate. 6-Phospho-D-gluconate + NADP+ <=> D-Ribulose 5-phosphate + CO2 + NADPH + H+ (R01528, EC 1.1.1.44). Catalysed by 6-phosphogluconate dehydrogenase: gndA (EAG08_18815). Alternatively: 6-Phospho-D-gluconate + NAD+ <=> D-Ribulose 5-phosphate + CO2 + NADH + H+ (R10221, EC 1.1.1.343). Catalysed by 6-phosphogluconate dehydrogenase: gndA.
(4) D-Ribulose 5-phosphate <=> D-Xylulose 5-phosphate (R01529, EC 5.1.3.1). Catalysed by ribulose-phosphate 3-epimerase: EAG08_20290.
(5) From the product of step 3: D-Ribulose 5-phosphate <=> D-Ribose 5-phosphate. D-Ribose 5-phosphate <=> D-Ribulose 5-phosphate (R01056, EC 5.3.1.6). Catalysed by ribose 5-phosphate isomerase B: rpiB (EAG08_11170).
(6) D-Ribose 5-phosphate + D-Xylulose 5-phosphate <=> Sedoheptulose 7-phosphate + D-Glyceraldehyde 3-phosphate. Sedoheptulose 7-phosphate + D-Glyceraldehyde 3-phosphate <=> D-Ribose 5-phosphate + D-Xylulose 5-phosphate (R01641, EC 2.2.1.1). Catalysed by transketolase: EAG08_00460, EAG08_00465, EAG08_15695, EAG08_15700.
(7) Sedoheptulose 7-phosphate + D-Glyceraldehyde 3-phosphate <=> D-Erythrose 4-phosphate + D-Fructose 6-phosphate (R08575, EC 2.2.1.2). Catalysed by transaldolase: fsa (EAG08_00470).
(8) D-Erythrose 4-phosphate + D-Xylulose 5-phosphate <=> D-Fructose 6-phosphate + D-Glyceraldehyde 3-phosphate. D-Fructose 6-phosphate + D-Glyceraldehyde 3-phosphate <=> D-Erythrose 4-phosphate + D-Xylulose 5-phosphate (R01067, EC 2.2.1.1). Catalysed by transketolase: EAG08_00460, EAG08_00465, EAG08_15695, EAG08_15700.
(9) D-Fructose 6-phosphate <=> alpha-D-Glucose 6-phosphate. alpha-D-Glucose 6-phosphate <=> D-Fructose 6-phosphate (R13199, EC 5.3.1.9). Catalysed by glucose-6-phosphate isomerase: EAG08_12520.
(10) alpha-D-Glucose 6-phosphate <=> beta-D-Glucose 6-phosphate (R02739, EC 5.3.1.9). Catalysed by glucose-6-phosphate isomerase: EAG08_12520.

## Galacturonate degradation, bacteria, galacturonate => pyruvate + glyceraldehyde-3P (module M00631, complete in this genome)
(1) D-Galacturonate <=> D-Tagaturonate (R01983, EC 5.3.1.12). Catalysed by glucuronate isomerase: EAG08_00640, EAG08_06760.
(2) D-Tagaturonate <=> D-Altronate. D-Altronate + NAD+ <=> D-Tagaturonate + NADH + H+ (R02555, EC 1.1.1.58). Catalysed by tagaturonate reductase: EAG08_06740.
(3) D-Altronate <=> 2-Dehydro-3-deoxy-D-gluconate. D-Altronate <=> 2-Dehydro-3-deoxy-D-gluconate + H2O (R01540, EC 4.2.1.7). Catalysed by altronate hydrolase: EAG08_06735.
(4) 2-Dehydro-3-deoxy-D-gluconate <=> 2-Dehydro-3-deoxy-6-phospho-D-gluconate. ATP + 2-Dehydro-3-deoxy-D-gluconate <=> ADP + 2-Dehydro-3-deoxy-6-phospho-D-gluconate (R01541, EC 2.7.1.45). Catalysed by 2-dehydro-3-deoxygluconokinase: EAG08_00635, EAG08_06755.
(5) 2-Dehydro-3-deoxy-6-phospho-D-gluconate <=> Pyruvate + D-Glyceraldehyde 3-phosphate. 2-Dehydro-3-deoxy-6-phospho-D-gluconate <=> D-Glyceraldehyde 3-phosphate + Pyruvate (R05605, EC 4.1.2.14). Catalysed by 2-dehydro-3-deoxyphosphogluconate aldolase / (4S)-4-hydroxy-2-oxoglutarate aldolase: eda (EAG08_00630), EAG08_06750.

## CAM (Crassulacean acid metabolism), dark (module M00168, complete in this genome)
(1) Phosphoenolpyruvate + CO2 <=> Oxaloacetate. Orthophosphate + Oxaloacetate <=> H2O + Phosphoenolpyruvate + CO2 (R00345, EC 4.1.1.31). Catalysed by phosphoenolpyruvate carboxylase: EAG08_02450.
(2) Oxaloacetate <=> (S)-Malate. (S)-Malate + NAD+ <=> Oxaloacetate + NADH + H+ (R00342, EC 1.1.1.37). Catalysed by malate dehydrogenase: EAG08_05700.

## Reductive pentose phosphate cycle (Calvin cycle) (module M00165, partly present)
(1) CO2 + D-Ribulose 1,5-bisphosphate <=> 3-Phospho-D-glycerate. Reaction R00024.
(2) 3-Phospho-D-glycerate <=> 3-Phospho-D-glyceroyl phosphate. ATP + 3-Phospho-D-glycerate <=> ADP + 3-Phospho-D-glyceroyl phosphate (R01512, EC 2.7.2.3). Catalysed by phosphoglycerate kinase: EAG08_11160.
(3) 3-Phospho-D-glyceroyl phosphate <=> D-Glyceraldehyde 3-phosphate. Reaction R01061 or R01063.
(4) D-Glyceraldehyde 3-phosphate <=> Glycerone phosphate (R01015, EC 5.3.1.1). Catalysed by triosephosphate isomerase (TIM): EAG08_17960.
(5) D-Glyceraldehyde 3-phosphate + Glycerone phosphate <=> D-Fructose 1,6-bisphosphate. D-Fructose 1,6-bisphosphate <=> Glycerone phosphate + D-Glyceraldehyde 3-phosphate (R01068, EC 4.1.2.13). Catalysed by fructose-bisphosphate aldolase, class II: EAG08_10810.
(6) D-Fructose 1,6-bisphosphate <=> D-Fructose 6-phosphate. D-Fructose 1,6-bisphosphate + H2O <=> D-Fructose 6-phosphate + Orthophosphate (R00762, EC 3.1.3.11). Catalysed by fructose-1,6-bisphosphatase I: EAG08_05285.
(7) D-Fructose 6-phosphate + D-Glyceraldehyde 3-phosphate <=> D-Erythrose 4-phosphate + D-Xylulose 5-phosphate. Reaction R01067 (EAG08_00460, EAG08_00465, EAG08_15695, EAG08_15700), as in step 8 of module M00004.
(8) D-Erythrose 4-phosphate + Glycerone phosphate <=> Sedoheptulose 1,7-bisphosphate. Sedoheptulose 1,7-bisphosphate <=> Glycerone phosphate + D-Erythrose 4-phosphate (R01829, EC 4.1.2.13). Catalysed by fructose-bisphosphate aldolase, class II: EAG08_10810.
(9) From the product of step 7: D-Erythrose 4-phosphate + D-Fructose 6-phosphate <=> Sedoheptulose 7-phosphate + D-Glyceraldehyde 3-phosphate. Reaction R08575 (fsa), as in step 7 of module M00004.
(10) From the product of step 8: Sedoheptulose 1,7-bisphosphate <=> Sedoheptulose 7-phosphate. Reaction R01845.
(11) Sedoheptulose 7-phosphate + D-Glyceraldehyde 3-phosphate <=> D-Ribose 5-phosphate + D-Xylulose 5-phosphate. Reaction R01641 (EAG08_00460, EAG08_00465, EAG08_15695, EAG08_15700), as in step 6 of module M00004.
(12) D-Ribose 5-phosphate <=> D-Ribulose 5-phosphate. Reaction R01056 (rpiB), as in step 5 of module M00004.
(13) From the product of step 11: D-Xylulose 5-phosphate <=> D-Ribulose 5-phosphate. Reaction R01529 (EAG08_20290), as in step 4 of module M00004.
(14) D-Ribulose 5-phosphate <=> D-Ribulose 1,5-bisphosphate. Reaction R01523.

## Reductive citrate cycle (Arnon-Buchanan cycle) (module M00173, partly present)
(1) Acetyl-CoA <=> Pyruvate. Reaction R01196 or R10866.
(2) Pyruvate <=> Phosphoenolpyruvate. ATP + Pyruvate + H2O <=> AMP + Phosphoenolpyruvate + Orthophosphate (R00199, EC 2.7.9.2). Catalysed by pyruvate, water dikinase: EAG08_02620.
(3) Phosphoenolpyruvate <=> Oxaloacetate. Reaction R00345 (EAG08_02450), as in step 1 of module M00168.
(4) Oxaloacetate <=> (S)-Malate. Reaction R00342 (EAG08_05700), as in step 2 of module M00168.
(5) (S)-Malate <=> Fumarate. (S)-Malate <=> Fumarate + H2O (R01082, EC 4.2.1.2). Catalysed by fumarate hydratase, class I: EAG08_12360; fumarate hydratase, class II: fumC (EAG08_12355).
(6) Fumarate <=> Succinate. Reaction R02164 or R00402.
(7) Succinate <=> Succinyl-CoA. ATP + Succinate + CoA <=> ADP + Orthophosphate + Succinyl-CoA (R00405, EC 6.2.1.5). Catalysed by succinyl-CoA synthetase alpha subunit: sucD (EAG08_05965); succinyl-CoA synthetase beta subunit: EAG08_07665.
(8) Succinyl-CoA <=> 2-Oxoglutarate. Reaction R01197.
(9) 2-Oxoglutarate <=> Isocitrate. Isocitrate + NADP+ <=> 2-Oxoglutarate + CO2 + NADPH + H+ (R00267, EC 1.1.1.42). Catalysed by isocitrate dehydrogenase: EAG08_18390.
(10) Isocitrate <=> cis-Aconitate. Isocitrate <=> cis-Aconitate + H2O (R01900, EC 4.2.1.3). Catalysed by aconitate hydratase 2 / 2-methylisocitrate dehydratase: EAG08_12770; aconitate hydratase A / 2-methylisocitrate dehydratase: EAG08_12765.
(11) cis-Aconitate <=> Citrate. Citrate <=> cis-Aconitate + H2O (R01325, EC 4.2.1.3). Catalysed by aconitate hydratase 2 / 2-methylisocitrate dehydratase: EAG08_12770; aconitate hydratase A / 2-methylisocitrate dehydratase: EAG08_12765.
(12) Citrate <=> (3S)-Citryl-CoA. Reaction R01322.
(13) (3S)-Citryl-CoA <=> Oxaloacetate + Acetyl-CoA. Reaction R00354.

## Phenylacetate degradation, phenylaxetate => acetyl-CoA/succinyl-CoA (module M00878, partly present)
(1) Phenylacetic acid <=> Phenylacetyl-CoA. ATP + Phenylacetic acid + CoA <=> AMP + Diphosphate + Phenylacetyl-CoA (R02539, EC 6.2.1.30). Catalysed by phenylacetate-CoA ligase: EAG08_08260, EAG08_12925.
(2) Phenylacetyl-CoA <=> 2-(1,2-Epoxy-1,2-dihydrophenyl)acetyl-CoA. Phenylacetyl-CoA + Oxygen + NADPH + H+ <=> 2-(1,2-Epoxy-1,2-dihydrophenyl)acetyl-CoA + H2O + NADP+ (R09838, EC 1.14.13.149). Catalysed by ring-1,2-phenylacetyl-CoA epoxidase subunit PaaA: EAG08_08250; ring-1,2-phenylacetyl-CoA epoxidase subunit PaaC: paaI (EAG08_08240); ring-1,2-phenylacetyl-CoA epoxidase subunit PaaD: paaJ (EAG08_08235); ring-1,2-phenylacetyl-CoA epoxidase subunit PaaE: EAG08_21360.
(3) 2-(1,2-Epoxy-1,2-dihydrophenyl)acetyl-CoA <=> 2-Oxepin-2(3H)-ylideneacetyl-CoA (R09837, EC 5.3.3.18). Catalysed by 2-(1,2-epoxy-1,2-dihydrophenyl)acetyl-CoA isomerase: EAG08_08230.
(4) 2-Oxepin-2(3H)-ylideneacetyl-CoA <=> 3-Oxo-5,6-dehydrosuberyl-CoA semialdehyde. 2-Oxepin-2(3H)-ylideneacetyl-CoA + H2O <=> 3-Oxo-5,6-dehydrosuberyl-CoA semialdehyde (R09836, EC 3.3.2.12). Catalysed by oxepin-CoA hydrolase / 3-oxo-5,6-dehydrosuberyl-CoA semialdehyde dehydrogenase: paaZ (EAG08_08190).
(5) 3-Oxo-5,6-dehydrosuberyl-CoA semialdehyde <=> 3-Oxo-5,6-dehydrosuberyl-CoA. 3-Oxo-5,6-dehydrosuberyl-CoA semialdehyde + NADP+ + H2O <=> 3-Oxo-5,6-dehydrosuberyl-CoA + NADPH + H+ (R09820, EC 1.2.1.91). Catalysed by oxepin-CoA hydrolase / 3-oxo-5,6-dehydrosuberyl-CoA semialdehyde dehydrogenase: paaZ.
(6) 3-Oxo-5,6-dehydrosuberyl-CoA <=> 5-Carboxy-2-pentenoyl-CoA. 3-Oxo-5,6-dehydrosuberyl-CoA + CoA <=> 5-Carboxy-2-pentenoyl-CoA + Acetyl-CoA (R09839, EC 2.3.1.223). Catalysed by 2-(1,2-epoxy-1,2-dihydrophenyl)acetyl-CoA isomerase: EAG08_08230.
(7) 5-Carboxy-2-pentenoyl-CoA <=> (3S)-3-Hydroxyadipyl-CoA. Reaction R06942.
(8) (3S)-3-Hydroxyadipyl-CoA <=> 3-Oxoadipyl-CoA. (3S)-3-Hydroxyadipyl-CoA + NAD+ <=> 3-Oxoadipyl-CoA + NADH + H+ (R06941, EC 1.1.1.157, 1.1.1.35). Catalysed by 3-hydroxyacyl-CoA dehydrogenase: EAG08_01955; 3-hydroxybutyryl-CoA dehydrogenase: EAG08_01955, EAG08_08225, EAG08_18210.
(9) 3-Oxoadipyl-CoA <=> Succinyl-CoA. Succinyl-CoA + Acetyl-CoA <=> CoA + 3-Oxoadipyl-CoA (R00829, EC 2.3.1.16). Catalysed by acetyl-CoA acyltransferase: EAG08_00010, EAG08_21390.

## Further reactions
  Acetyl-CoA <=> Malonyl-CoA. ATP + Acetyl-CoA + HCO3- <=> ADP + Orthophosphate + Malonyl-CoA (R00742, EC 6.4.1.2). Catalysed by acetyl-CoA carboxylase, biotin carboxylase subunit: accC (EAG08_13590); acetyl-CoA carboxylase carboxyl transferase subunit alpha: EAG08_13545; acetyl-CoA carboxylase carboxyl transferase subunit beta: accD (EAG08_10815); acetyl-CoA carboxylase biotin carboxyl carrier protein: accB (EAG08_13595).
  (R)-Methylmalonyl-CoA <=> Succinyl-CoA (R00833, EC 5.4.99.2). Catalysed by methylmalonyl-CoA mutase: EAG08_12395, EAG08_19690.
  (S)-3-Hydroxybutanoyl-CoA <=> Acetoacetyl-CoA. (S)-3-Hydroxybutanoyl-CoA + NAD+ <=> Acetoacetyl-CoA + NADH + H+ (R01975, EC 1.1.1.35). Catalysed by 3-hydroxyacyl-CoA dehydrogenase: EAG08_01955; 3-hydroxyacyl-CoA dehydrogenase: EAG08_21385.
  Acetoacetyl-CoA <=> Acetyl-CoA. 2 Acetyl-CoA <=> CoA + Acetoacetyl-CoA (R00238, EC 2.3.1.16, 2.3.1.9). Catalysed by acetyl-CoA C-acetyltransferase: EAG08_01920, EAG08_01930, EAG08_19775; acetyl-CoA acyltransferase: EAG08_00010, EAG08_21390.
  2-Hydroxymuconate <=> gamma-Oxalocrotonate (R03966, EC 5.3.2.6). Catalysed by 4-oxalocrotonate tautomerase: EAG08_18675.
  2-Hydroxy-5-methyl-cis,cis-muconate <=> 2-Oxo-5-methyl-cis-muconate (R05389, EC 5.3.2.6). Catalysed by 4-oxalocrotonate tautomerase: EAG08_18675.
  Oxaloacetate + Acetyl-CoA <=> Citrate. Citrate + CoA <=> Acetyl-CoA + H2O + Oxaloacetate (R00351, EC 2.3.3.1). Catalysed by citrate synthase: EAG08_08755.
  Isocitrate <=> Oxalosuccinate. Isocitrate + NADP+ <=> Oxalosuccinate + NADPH + H+ (R01899, EC 1.1.1.42). Catalysed by isocitrate dehydrogenase: EAG08_18390.
  Oxalosuccinate <=> 2-Oxoglutarate. Oxalosuccinate <=> 2-Oxoglutarate + CO2 (R00268, EC 1.1.1.42). Catalysed by isocitrate dehydrogenase: EAG08_18390.
  2-Oxoglutarate <=> L-Glutamate. L-Glutamate + NADP+ + H2O <=> 2-Oxoglutarate + Ammonia + NADPH + H+ (R00248, EC 1.4.1.4). Catalysed by glutamate dehydrogenase (NADP+): EAG08_10485.
  (S)-2-Hydroxyglutarate <=> 2-Oxoglutarate. (S)-2-Hydroxyglutarate + Quinone <=> 2-Oxoglutarate + Hydroquinone (R12217, EC 1.1.5.13). Catalysed by (S)-2-hydroxyglutarate dehydrogenase: EAG08_06140.
  Glutaryl-CoA <=> Crotonoyl-CoA. Glutaryl-CoA + Electron-transferring flavoprotein <=> Crotonoyl-CoA + Reduced electron-transferring flavoprotein + CO2 (R02488, EC 1.3.8.6). Catalysed by glutaryl-CoA dehydrogenase: EAG08_12545, EAG08_20485.
  L-2-Aminoadipate 6-semialdehyde <=> L-2-Aminoadipate (R13037). Catalysed by L-aminoadipate-semialdehyde dehydrogenase: EAG08_21245.
  Glycine <=> L-Serine. 5,10-Methylenetetrahydrofolate + Glycine + H2O <=> Tetrahydrofolate + L-Serine (R00945, EC 2.1.2.1). Catalysed by glycine hydroxymethyltransferase: EAG08_06185.
  Hydroxypyruvate <=> D-Glycerate. D-Glycerate + NAD+ <=> Hydroxypyruvate + NADH + H+ (R01388, EC 1.1.1.26). Catalysed by glyoxylate reductase: EAG08_18240.
  2-Phospho-D-glycerate <=> Phosphoenolpyruvate. 2-Phospho-D-glycerate <=> Phosphoenolpyruvate + H2O (R00658, EC 4.2.1.11). Catalysed by enolase 1/2/3: EAG08_08760.
  2-Hydroxy-6-ketononatrienedioate <=> 2-Hydroxy-2,4-pentadienoate. 2-Hydroxy-6-ketononatrienedioate + H2O <=> 2-Hydroxy-2,4-pentadienoate + Fumarate (R06789, EC 3.7.1.14). Catalysed by 2-hydroxy-6-oxonona-2,4-dienedioate hydrolase: EAG08_11605.
  Coenzyme M 7-mercaptoheptanoylthreonine-phosphate heterodisulfide <=> Coenzyme B + Coenzyme M. Coenzyme M 7-mercaptoheptanoylthreonine-phosphate heterodisulfide + Dihydromethanophenazine <=> Coenzyme B + Coenzyme M + Methanophenazine (R04540, EC 1.8.98.1). Catalysed by heterodisulfide reductase subunit D: EAG08_12580.
  Acetate <=> Acetyl-CoA. ATP + Acetate + CoA <=> AMP + Diphosphate + Acetyl-CoA (R00235, EC 6.2.1.1). Catalysed by acetyl-CoA synthetase: acs (EAG08_02280).
  10-Formyltetrahydrofolate <=> 5,10-Methenyltetrahydrofolate. 5,10-Methenyltetrahydrofolate + H2O <=> 10-Formyltetrahydrofolate + H+ (R01655, EC 3.5.4.9). Catalysed by methylenetetrahydrofolate dehydrogenase (NADP+) / methenyltetrahydrofolate cyclohydrolase: EAG08_12515.
  5,10-Methenyltetrahydrofolate <=> 5,10-Methylenetetrahydrofolate. 5,10-Methylenetetrahydrofolate + NADP+ <=> 5,10-Methenyltetrahydrofolate + NADPH (R01220, EC 1.5.1.5). Catalysed by methylenetetrahydrofolate dehydrogenase (NADP+) / methenyltetrahydrofolate cyclohydrolase: EAG08_12515.
  5,10-Methylenetetrahydrofolate <=> 5-Methyltetrahydrofolate. 5-Methyltetrahydrofolate + NAD+ <=> 5,10-Methylenetetrahydrofolate + NADH + H+ (R07168, EC 1.5.1.54). Catalysed by methylenetetrahydrofolate reductase (NADH): metF (EAG08_08530).
  (2R)-3-Sulfolactate <=> 3-Sulfopyruvate. (2R)-3-Sulfolactate + NAD+ <=> 3-Sulfopyruvate + NADH + H+ (R07136, EC 1.1.1.37). Catalysed by malate dehydrogenase: EAG08_05700.
  L-Aspartate <=> 4-Phospho-L-aspartate. ATP + L-Aspartate <=> ADP + 4-Phospho-L-aspartate (R00480, EC 2.7.2.4). Catalysed by aspartate kinase: EAG08_05290.
  4-Phospho-L-aspartate <=> L-Aspartate 4-semialdehyde. L-Aspartate 4-semialdehyde + Orthophosphate + NADP+ <=> 4-Phospho-L-aspartate + NADPH + H+ (R02291, EC 1.2.1.11). Catalysed by aspartate-semialdehyde dehydrogenase: EAG08_09695.
  L-Ribulose 5-phosphate <=> D-Xylulose 5-phosphate (R05850, EC 5.1.3.4). Catalysed by L-ribulose-5-phosphate 4-epimerase: EAG08_00560.
  D-Fructose 6-phosphate <=> D-Fructose 1,6-bisphosphate. ATP + D-Fructose 6-phosphate <=> ADP + D-Fructose 1,6-bisphosphate (R00756, EC 2.7.1.11). Catalysed by 6-phosphofructokinase 1: pfkA (EAG08_07625).
  Oxaloacetate <=> Phosphoenolpyruvate. ATP + Oxaloacetate <=> ADP + Phosphoenolpyruvate + CO2 (R00341, EC 4.1.1.49). Catalysed by phosphoenolpyruvate carboxykinase (ATP): pckA (EAG08_09265).
  (S)-Malate <=> Pyruvate + CO2. (S)-Malate + NADP+ <=> Pyruvate + CO2 + NADPH + H+ (R00216, EC 1.1.1.40). Catalysed by malate dehydrogenase (oxaloacetate-decarboxylating)(NADP+): EAG08_07975.
  Sulfate <=> Adenylyl sulfate. ATP + Sulfate <=> Diphosphate + Adenylyl sulfate (R00529, EC 2.7.7.4). Catalysed by sulfate adenylyltransferase subunit 1: EAG08_03100; sulfate adenylyltransferase subunit 2: cysD (EAG08_03105).
  3'-Phosphoadenylyl sulfate <=> Sulfite. Thioredoxin + 3'-Phosphoadenylyl sulfate <=> Thioredoxin disulfide + Sulfite + Adenosine 3',5'-bisphosphate (R02021, EC 1.8.4.8). Catalysed by phosphoadenosine phosphosulfate reductase: EAG08_03110.
  Nitrite <=> Nitric oxide. Nitric oxide + H2O + Ferricytochrome c <=> Nitrite + Ferrocytochrome c + H+ (R00783, EC 1.7.2.1). Catalysed by nitrite reductase (NO-forming): nirK (EAG08_01330).
  Nitrite <=> Nitric oxide. Nitric oxide + H2O + Oxidized azurin <=> Nitrite + Reduced azurin + H+ (R00785, EC 1.7.2.1). Catalysed by nitrite reductase (NO-forming): nirK.
  Thiosulfate <=> Tetrathionate. 2 Thiosulfate + Decylubiquinone <=> Tetrathionate + Decylubiquinol (R07177, EC 1.8.5.2). Catalysed by thiosulfate dehydrogenase (quinone): EAG08_05250.
  (Z)-But-2-ene-1,2,3-tricarboxylate <=> (2S,3R)-3-Hydroxybutane-1,2,3-tricarboxylate. (2S,3R)-3-Hydroxybutane-1,2,3-tricarboxylate <=> (Z)-But-2-ene-1,2,3-tricarboxylate + H2O (R04425, EC 4.2.1.99). Catalysed by aconitate hydratase 2 / 2-methylisocitrate dehydratase: EAG08_12770; aconitate hydratase A / 2-methylisocitrate dehydratase: EAG08_12765.
  (S)-Malate <=> Oxaloacetate. (S)-Malate + Quinone <=> Oxaloacetate + Hydroquinone (R00361, EC 1.1.5.4). Catalysed by malate dehydrogenase (quinone): mqo (EAG08_06290).
  Nitric oxide <=> Nitrous oxide. 2 Nitric oxide + 2 Ferrocytochrome c + 2 H+ <=> Nitrous oxide + 2 Ferricytochrome c + H2O (R00294, EC 1.7.2.5). Catalysed by nitric oxide reductase subunit B: EAG08_01200, EAG08_01305.
  Acetaldehyde <=> Acetate. Acetaldehyde + NAD+ + H2O <=> Acetate + NADH + H+ (R00710, EC 1.2.1.3). Catalysed by aldehyde dehydrogenase (NAD+): EAG08_19545.
  Acetaldehyde <=> Acetate. Acetaldehyde + NADP+ + H2O <=> Acetate + NADPH + H+ (R00711, EC 1.2.1.-). Catalysed by aldehyde dehydrogenase: EAG08_05385.
  Glycolate <=> Glyoxylate. Glycolate + NAD+ <=> Glyoxylate + NADH + H+ (R00717, EC 1.1.1.26). Catalysed by glyoxylate reductase: EAG08_18240.
  Succinate + 2-Hydroxy-2,4-pentadienoate <=> 2-Hydroxy-6-oxonona-2,4-diene-1,9-dioate. 2-Hydroxy-2,4-pentadienoate + Succinate <=> 2-Hydroxy-6-oxonona-2,4-diene-1,9-dioate + H2O (R02603, EC 3.7.1.14). Catalysed by 2-hydroxy-6-oxonona-2,4-dienedioate hydrolase: EAG08_11605.
  Fumarate + Acetoacetate <=> 4-Fumarylacetoacetate. Acetoacetate + Fumarate <=> 4-Fumarylacetoacetate + H2O (R01364, EC 3.7.1.2). Catalysed by fumarylacetoacetase: fahA (EAG08_15940).
  (S)-Malate <=> Glyoxylate. (S)-Malate + CoA <=> Acetyl-CoA + H2O + Glyoxylate (R00472, EC 2.3.3.9). Catalysed by malate synthase: aceB (EAG08_15005).
  Pyruvate <=> Phosphoenolpyruvate. ATP + Pyruvate <=> ADP + Phosphoenolpyruvate (R00200, EC 2.7.1.40). Catalysed by pyruvate kinase: pyk (EAG08_14005).
  Pyruvate <=> Acetyl-CoA. Pyruvate + CoA + NAD+ <=> Acetyl-CoA + CO2 + NADH + H+ (R00209, EC 1.2.1.104). Catalysed by pyruvate dehydrogenase E1 component subunit alpha: pdhA (EAG08_20190); pyruvate dehydrogenase E1 component subunit beta: EAG08_15150; dihydrolipoyl dehydrogenase: lpdA (EAG08_01925), lpdA (EAG08_04560), lpdA (EAG08_19290); pyruvate dehydrogenase E2 component (dihydrolipoyllysine-residue acetyltransferase): EAG08_20195.
  (S)-3-Hydroxybutanoyl-CoA <=> Acetoacetyl-CoA. (S)-3-Hydroxybutanoyl-CoA + NADP+ <=> Acetoacetyl-CoA + NADPH + H+ (R01976, EC 1.1.1.157). Catalysed by 3-hydroxybutyryl-CoA dehydrogenase: EAG08_01955, EAG08_08225, EAG08_18210.
  2-Oxoglutarate <=> Succinyl-CoA. 2-Oxoglutarate + CoA + NAD+ <=> Succinyl-CoA + CO2 + NADH + H+ (R08549, EC 1.2.1.105). Catalysed by 2-oxoglutarate dehydrogenase E1 component: EAG08_19505; dihydrolipoyl dehydrogenase: lpdA; 2-oxoglutarate dehydrogenase E2 component (dihydrolipoamide succinyltransferase): odhB (EAG08_19510), EAG08_19575.
  (S)-4-Amino-5-oxopentanoate <=> 5-Aminolevulinate. 5-Aminolevulinate <=> (S)-4-Amino-5-oxopentanoate (R02272, EC 5.4.3.8). Catalysed by glutamate-1-semialdehyde 2,1-aminomutase: hemL (EAG08_05490).
  5-Aminolevulinate <=> Porphobilinogen. 2 5-Aminolevulinate <=> Porphobilinogen + 2 H2O (R00036, EC 4.2.1.24). Catalysed by porphobilinogen synthase: hemB (EAG08_05935).
  Porphobilinogen <=> Hydroxymethylbilane. 4 Porphobilinogen + H2O <=> Hydroxymethylbilane + 4 Ammonia (R00084, EC 2.5.1.61). Catalysed by hydroxymethylbilane synthase: EAG08_10275.
  Hydroxymethylbilane <=> Uroporphyrinogen III. Hydroxymethylbilane <=> Uroporphyrinogen III + H2O (R03165, EC 4.2.1.75). Catalysed by uroporphyrinogen-III synthase: EAG08_09865.
  Isocitrate <=> Glyoxylate. Isocitrate <=> Succinate + Glyoxylate (R00479, EC 4.1.3.1). Catalysed by isocitrate/methylisocitrate lyase: aceA (EAG08_15010).
  3-Phospho-D-glycerate <=> 3-Phosphonooxypyruvate. 3-Phospho-D-glycerate + NAD+ <=> 3-Phosphonooxypyruvate + NADH + H+ (R01513, EC 1.1.1.95). Catalysed by D-3-phosphoglycerate dehydrogenase / 2-oxoglutarate reductase: EAG08_02750, EAG08_20405.
  D-Glyceraldehyde 3-phosphate <=> 3-Phospho-D-glycerate. D-Glyceraldehyde 3-phosphate + NADP+ + H2O <=> 3-Phospho-D-glycerate + NADPH + H+ (R01058, EC 1.2.1.9). Catalysed by glyceraldehyde-3-phosphate dehydrogenase (NADP+): EAG08_18310.
  D-Ribose 5-phosphate <=> 5-Phospho-alpha-D-ribose 1-diphosphate. ATP + D-Ribose 5-phosphate <=> AMP + 5-Phospho-alpha-D-ribose 1-diphosphate (R01049, EC 2.7.6.1). Catalysed by ribose-phosphate pyrophosphokinase: EAG08_10310.
  L-Serine <=> O-Acetyl-L-serine. L-Serine + Acetyl-CoA <=> O-Acetyl-L-serine + CoA (R00586, EC 2.3.1.30). Catalysed by serine O-acetyltransferase: EAG08_09560.
  L-Serine <=> 5,10-Methylenetetrahydromethanopterin. L-Serine + 5,6,7,8-Tetrahydromethanopterin <=> 5,10-Methylenetetrahydromethanopterin + Glycine + H2O (R09099, EC 2.1.2.1). Catalysed by glycine hydroxymethyltransferase: EAG08_06185.
  2-Phospho-D-glycerate <=> 3-Phospho-D-glycerate (R01518, EC 5.4.2.12). Catalysed by 2,3-bisphosphoglycerate-independent phosphoglycerate mutase: EAG08_20745.
  alpha-D-Glucose 6-phosphate <=> beta-D-Fructose 6-phosphate (R02740, EC 5.3.1.9). Catalysed by glucose-6-phosphate isomerase: EAG08_12520.
  Homogentisate <=> 4-Maleylacetoacetate. Homogentisate + Oxygen <=> 4-Maleylacetoacetate (R02519, EC 1.13.11.5). Catalysed by homogentisate 1,2-dioxygenase: EAG08_15965.
  Methylamine <=> N-Methyl-L-glutamate. Methylamine + L-Glutamate <=> Ammonia + N-Methyl-L-glutamate (R01586, EC 2.1.1.21). Catalysed by methylamine---glutamate N-methyltransferase subunit A: EAG08_06105.
  L-Aspartate 4-semialdehyde <=> (2S,4S)-4-Hydroxy-2,3,4,5-tetrahydrodipicolinate. L-Aspartate 4-semialdehyde + Pyruvate <=> (2S,4S)-4-Hydroxy-2,3,4,5-tetrahydrodipicolinate + H2O (R10147, EC 4.3.3.7). Catalysed by 4-hydroxy-tetrahydrodipicolinate synthase: EAG08_06245.
  3-Hydroxypimeloyl-CoA <=> 3-Oxopimeloyl-CoA. 3-Hydroxypimeloyl-CoA + NAD+ <=> 3-Oxopimeloyl-CoA + NADH + H+ (R05305, EC 1.1.1.35). Catalysed by 3-hydroxyacyl-CoA dehydrogenase: EAG08_21385.
  3-Oxopimeloyl-CoA <=> Glutaryl-CoA. 3-Oxopimeloyl-CoA + CoA <=> Glutaryl-CoA + Acetyl-CoA (R05586, EC 2.3.1.16). Catalysed by acetyl-CoA acyltransferase: EAG08_00010, EAG08_21390.
  Xanthine <=> Urate. Xanthine + NAD+ + H2O <=> Urate + NADH + H+ (R02103, EC 1.17.1.4). Catalysed by xanthine dehydrogenase YagR molybdenum-binding subunit: EAG08_00245; xanthine dehydrogenase YagS FAD-binding subunit: EAG08_00240.
  Ammonia <=> L-Glutamine. ATP + L-Glutamate + Ammonia <=> ADP + Orthophosphate + L-Glutamine (R00253, EC 6.3.1.2). Catalysed by glutamine synthetase: EAG08_10230.
  3'-Phosphoadenylyl sulfate <=> Adenylyl sulfate. 3'-Phosphoadenylyl sulfate + H2O <=> Adenylyl sulfate + Orthophosphate (R00508, EC 3.1.3.7). Catalysed by bifunctional oligoribonuclease and PAP phosphatase NrnA: EAG08_13640.
  Thiosulfate <=> Sulfite. Thiosulfate + Cyanide ion <=> Sulfite + Thiocyanate (R01931, EC 2.8.1.1). Catalysed by thiosulfate/3-mercaptopyruvate sulfurtransferase: EAG08_10680; thiosulfate sulfurtransferase: EAG08_12195, EAG08_17275.
  UDP-glucose <=> UDP-glucuronate. UDP-glucose + H2O + 2 NAD+ <=> UDP-glucuronate + 2 NADH + 2 H+ (R00286, EC 1.1.1.22). Catalysed by UDPglucose 6-dehydrogenase: EAG08_09335.
  Ethanol <=> Acetaldehyde. Ethanol + NADP+ <=> Acetaldehyde + NADPH + H+ (R00746, EC 1.1.1.2). Catalysed by alcohol dehydrogenase (NADP+): EAG08_14305.
  Ethanol <=> Acetaldehyde. Ethanol + NAD+ <=> Acetaldehyde + NADH + H+ (R00754, EC 1.1.1.1). Catalysed by alcohol dehydrogenase, propanol-preferring: adhP (EAG08_17350).
  D-Fructose 1-phosphate <=> Glycerone phosphate. D-Fructose 1-phosphate <=> Glycerone phosphate + D-Glyceraldehyde (R02568, EC 4.1.2.13). Catalysed by fructose-bisphosphate aldolase, class II: EAG08_10810.
  alpha-D-Glucose <=> beta-D-Glucose (R01602, EC 5.1.3.3). Catalysed by aldose 1-epimerase: EAG08_00550.
  beta-D-Glucose <=> D-Glucono-1,5-lactone. beta-D-Glucose + NAD+ <=> D-Glucono-1,5-lactone + NADH + H+ (R01520, EC 1.1.1.47). Catalysed by glucose 1-dehydrogenase: EAG08_06270.
  D-Glucono-1,5-lactone <=> D-Gluconic acid. D-Glucono-1,5-lactone + H2O <=> D-Gluconic acid (R01519, EC 3.1.1.17). Catalysed by gluconolactonase: EAG08_04720.
  beta-D-Glucose <=> D-Glucono-1,5-lactone. beta-D-Glucose + NADP+ <=> D-Glucono-1,5-lactone + NADPH + H+ (R01521, EC 1.1.1.47). Catalysed by glucose 1-dehydrogenase: EAG08_06270.
  beta-D-Glucose <=> beta-D-Glucose 6-phosphate. ATP + beta-D-Glucose <=> ADP + beta-D-Glucose 6-phosphate (R01600, EC 2.7.1.2). Catalysed by glucokinase: EAG08_11840.
  alpha-D-Glucose <=> alpha-D-Glucose 6-phosphate. ATP + alpha-D-Glucose <=> ADP + alpha-D-Glucose 6-phosphate (R01786, EC 2.7.1.2). Catalysed by glucokinase: EAG08_11840.
  D-Glucose 1-phosphate <=> alpha-D-Glucose 6-phosphate (R00959, EC 5.4.2.2). Catalysed by phosphoglucomutase: EAG08_19970.
  D-Glucuronate <=> D-Fructuronate (R01482, EC 5.3.1.12). Catalysed by glucuronate isomerase: EAG08_00640, EAG08_06760.
  Pyridoxamine <=> Pyridoxal. Pyridoxamine + H2O + Oxygen <=> Pyridoxal + Ammonia + Hydrogen peroxide (R01710, EC 1.4.3.5). Catalysed by pyridoxamine 5'-phosphate oxidase: pdxH (EAG08_15195).
  Pyridoxine <=> Pyridoxal. Pyridoxine + Oxygen <=> Pyridoxal + Hydrogen peroxide (R01711, EC 1.4.3.5). Catalysed by pyridoxamine 5'-phosphate oxidase: pdxH.
  L-Threonine <=> Glycine. L-Threonine <=> Glycine + Acetaldehyde (R00751, EC 4.1.2.48). Catalysed by threonine aldolase: EAG08_20140.
  Pectin <=> Pectate. Pectin + n H2O <=> n Methanol + Pectate (R02362, EC 3.1.1.11). Catalysed by pectinesterase: EAG08_06785, EAG08_06820.
  L-Rhamnose <=> L-Rhamnulose (R02437, EC 5.3.1.14). Catalysed by L-rhamnose isomerase / sugar isomerase: EAG08_18910.
  epsilon-Caprolactone <=> 6-Hydroxyhexanoic acid. epsilon-Caprolactone + H2O <=> 6-Hydroxyhexanoic acid (R03751, EC 3.1.1.17). Catalysed by gluconolactonase: EAG08_04720.
  LL-2,6-Diaminoheptanedioate <=> meso-2,6-Diaminoheptanedioate (R02735, EC 5.1.1.7). Catalysed by diaminopimelate epimerase: EAG08_02405.
  L-Fuculose <=> L-Fuculose 1-phosphate. ATP + L-Fuculose <=> ADP + L-Fuculose 1-phosphate (R03241, EC 2.7.1.51). Catalysed by L-fuculokinase: EAG08_18915.
  D-Allose 6-phosphate <=> D-Allulose 6-phosphate (R09030, EC 5.3.1.6). Catalysed by ribose 5-phosphate isomerase B: rpiB.
  3-Hydroxy-3-(4-methylpent-3-en-1-yl)glutaryl-CoA <=> 7-Methyl-3-oxo-6-octenoyl-CoA. 3-Hydroxy-3-(4-methylpent-3-en-1-yl)glutaryl-CoA <=> 7-Methyl-3-oxo-6-octenoyl-CoA + Acetate (R08090, EC 4.1.3.4). Catalysed by hydroxymethylglutaryl-CoA lyase: EAG08_10690.
  7-Methyl-3-oxo-6-octenoyl-CoA <=> 5-Methylhex-4-enoyl-CoA + Acetyl-CoA. 7-Methyl-3-oxo-6-octenoyl-CoA + CoA <=> 5-Methylhex-4-enoyl-CoA + Acetyl-CoA (R08091, EC 2.3.1.16). Catalysed by acetyl-CoA acyltransferase: EAG08_00010, EAG08_21390.
  3-Hydroxy-5-methylhex-4-enoyl-CoA <=> 5-Methyl-3-oxo-4-hexenoyl-CoA. 3-Hydroxy-5-methylhex-4-enoyl-CoA + NAD+ <=> 5-Methyl-3-oxo-4-hexenoyl-CoA + NADH + H+ (R08094, EC 1.1.1.35). Catalysed by 3-hydroxyacyl-CoA dehydrogenase: EAG08_01955.
  5-Methyl-3-oxo-4-hexenoyl-CoA <=> 3-Methylcrotonyl-CoA. 5-Methyl-3-oxo-4-hexenoyl-CoA + CoA <=> 3-Methylcrotonyl-CoA + Acetyl-CoA (R08095, EC 2.3.1.16). Catalysed by acetyl-CoA acyltransferase: EAG08_00010, EAG08_21390.
  2,3,4,5-Tetrahydrodipicolinate <=> (2S,4S)-4-Hydroxy-2,3,4,5-tetrahydrodipicolinate. 2,3,4,5-Tetrahydrodipicolinate + NAD+ + H2O <=> (2S,4S)-4-Hydroxy-2,3,4,5-tetrahydrodipicolinate + NADH + H+ (R04198, EC 1.17.1.8). Catalysed by 4-hydroxy-tetrahydrodipicolinate reductase: dapB (EAG08_03815), dapB (EAG08_16905).
  2,3,4,5-Tetrahydrodipicolinate <=> (2S,4S)-4-Hydroxy-2,3,4,5-tetrahydrodipicolinate. 2,3,4,5-Tetrahydrodipicolinate + NADP+ + H2O <=> (2S,4S)-4-Hydroxy-2,3,4,5-tetrahydrodipicolinate + NADPH + H+ (R04199, EC 1.17.1.8). Catalysed by 4-hydroxy-tetrahydrodipicolinate reductase: dapB.
  2,3,4,5-Tetrahydrodipicolinate <=> N-Succinyl-2-L-amino-6-oxoheptanedioate. Succinyl-CoA + 2,3,4,5-Tetrahydrodipicolinate + H2O <=> CoA + N-Succinyl-2-L-amino-6-oxoheptanedioate (R04365, EC 2.3.1.117). Catalysed by 2,3,4,5-tetrahydropyridine-2,6-dicarboxylate N-succinyltransferase: EAG08_21175.
  N-Succinyl-LL-2,6-diaminoheptanedioate <=> N-Succinyl-2-L-amino-6-oxoheptanedioate. N-Succinyl-LL-2,6-diaminoheptanedioate + 2-Oxoglutarate <=> N-Succinyl-2-L-amino-6-oxoheptanedioate + L-Glutamate (R04475, EC 2.6.1.17). Catalysed by acetylornithine/N-succinyldiaminopimelate aminotransferase: EAG08_15170.
  Chloroacetaldehyde <=> Chloroacetic acid. Chloroacetaldehyde + NAD+ + H2O <=> Chloroacetic acid + NADH + H+ (R05286, EC 1.2.1.3). Catalysed by aldehyde dehydrogenase (NAD+): EAG08_19545.
  trans-3-Chloro-2-propene-1-ol <=> trans-3-Chloroallyl aldehyde. trans-3-Chloro-2-propene-1-ol + NAD+ <=> trans-3-Chloroallyl aldehyde + NADH + H+ (R05233, EC 1.1.1.1). Catalysed by alcohol dehydrogenase, propanol-preferring: adhP.
  trans-3-Chloroallyl aldehyde <=> trans-3-Chloroacrylic acid. trans-3-Chloroallyl aldehyde + H2O <=> trans-3-Chloroacrylic acid + 2 H+ (R05237, EC 1.2.1.3). Catalysed by aldehyde dehydrogenase (NAD+): EAG08_19545.
  cis-3-Chloro-2-propene-1-ol <=> cis-3-Chloroallyl aldehyde. cis-3-Chloro-2-propene-1-ol + NAD+ <=> cis-3-Chloroallyl aldehyde + NADH + H+ (R05234, EC 1.1.1.1). Catalysed by alcohol dehydrogenase, propanol-preferring: adhP.
  cis-3-Chloroallyl aldehyde <=> cis-3-Chloroacrylic acid. cis-3-Chloroallyl aldehyde + H2O <=> cis-3-Chloroacrylic acid + 2 H+ (R05238, EC 1.2.1.3). Catalysed by aldehyde dehydrogenase (NAD+): EAG08_19545.
  Benzoylacetyl-CoA <=> Benzoyl-CoA. Benzoylacetyl-CoA + CoA <=> Benzoyl-CoA + Acetyl-CoA (R05506, EC 2.3.1.16). Catalysed by acetyl-CoA acyltransferase: EAG08_00010, EAG08_21390.
  D-Mannonate <=> 2-Dehydro-3-deoxy-D-gluconate. D-Mannonate <=> 2-Dehydro-3-deoxy-D-gluconate + H2O (R05606, EC 4.2.1.8). Catalysed by mannonate dehydratase: uxuA (EAG08_00650).
  1-Hydroxymethylnaphthalene <=> 1-Naphthaldehyde. 1-Hydroxymethylnaphthalene + NAD+ <=> 1-Naphthaldehyde + NADH + H+ (R06917, EC 1.1.1.1). Catalysed by alcohol dehydrogenase, propanol-preferring: adhP.
  (2-Naphthyl)methanol <=> 2-Naphthaldehyde. (2-Naphthyl)methanol + NAD+ <=> 2-Naphthaldehyde + NADH + H+ (R06927, EC 1.1.1.1). Catalysed by alcohol dehydrogenase, propanol-preferring: adhP.
  Trinitrotoluene <=> 4-Hydroxylamino-2,6-dinitrotoluene. Trinitrotoluene + 2 NADPH + 2 H+ <=> 4-Hydroxylamino-2,6-dinitrotoluene + 2 NADP+ + H2O (R08014, EC 1.-.-.-). Catalysed by N-ethylmaleimide reductase: EAG08_01880.
  Trinitrotoluene <=> 4-Hydroxylamino-2,6-dinitrotoluene. Trinitrotoluene + 2 NADH + 2 H+ <=> 4-Hydroxylamino-2,6-dinitrotoluene + 2 NAD+ + H2O (R08017, EC 1.-.-.-). Catalysed by N-ethylmaleimide reductase: EAG08_01880.
  Trinitrotoluene <=> 2-Hydroxylamino-4,6-dinitrotoluene. Trinitrotoluene + 2 NADH + 2 H+ <=> 2-Hydroxylamino-4,6-dinitrotoluene + 2 NAD+ + H2O (R08042, EC 1.-.-.-). Catalysed by N-ethylmaleimide reductase: EAG08_01880.
  2-Aminoethylphosphonate <=> Phosphonoacetaldehyde. 2-Aminoethylphosphonate + Oxygen + H2O <=> Phosphonoacetaldehyde + Ammonia + Hydrogen peroxide (R13389, EC 1.5.3.27). Catalysed by 2-(methylaminoethyl)phosphonate oxidase: EAG08_17330.
  3,24-Dioxocholest-4-en-26-oyl-CoA <=> 3-Oxochol-4-en-24-oyl-CoA. 3,24-Dioxocholest-4-en-26-oyl-CoA + CoA <=> 3-Oxochol-4-en-24-oyl-CoA + Propanoyl-CoA (R13467, EC 2.3.1.16). Catalysed by acetyl-CoA acyltransferase: EAG08_00010, EAG08_21390.
  3,22-Dioxochol-4-en-24-oyl-CoA <=> 3-Oxopregnene-20-carboxyl-CoA. 3,22-Dioxochol-4-en-24-oyl-CoA + CoA <=> 3-Oxopregnene-20-carboxyl-CoA + Acetyl-CoA (R13471, EC 2.3.1.16). Catalysed by acetyl-CoA acyltransferase: EAG08_00010, EAG08_21390.
  3-[(3aS,4S,5R,7aS)-5-Hydroxy-7a-methyl-1-oxooctahydro-1H-inden-4-yl]-3-oxopropanoyl-CoA <=> (3aS,4S,5R,7aS)-5-Hydroxy-7a-methyl-1-oxooctahydro-1H-indene-4-carboxyl-CoA + Acetyl-CoA. 3-[(3aS,4S,5R,7aS)-5-Hydroxy-7a-methyl-1-oxooctahydro-1H-inden-4-yl]-3-oxopropanoyl-CoA + CoA <=> (3aS,4S,5R,7aS)-5-Hydroxy-7a-methyl-1-oxooctahydro-1H-indene-4-carboxyl-CoA + Acetyl-CoA (R13479, EC 2.3.1.16). Catalysed by acetyl-CoA acyltransferase: EAG08_00010, EAG08_21390.
  9-Carboxy-6-methyl-3,7-dioxononanoyl-CoA <=> 7-Carboxy-4-methyl-5-oxoheptanoyl-CoA. 9-Carboxy-6-methyl-3,7-dioxononanoyl-CoA + CoA <=> 7-Carboxy-4-methyl-5-oxoheptanoyl-CoA + Acetyl-CoA (R13483, EC 2.3.1.16). Catalysed by acetyl-CoA acyltransferase: EAG08_00010, EAG08_21390.

## Other genes on the map
  EAG08_06770: 5-dehydro-4-deoxy-D-glucuronate isomerase [K01815; EC 5.3.1.17]
  EAG08_06830: cupin domain-containing protein [K26933; EC 4.2.99.25]

## Modules complete in this genome
  Pentose phosphate pathway (Pentose phosphate cycle) (M00004)
  Pentose phosphate pathway, oxidative phase, glucose-6P => ribulose-5P (M00006)
  Pentose phosphate pathway, non-oxidative phase, fructose-6P => ribose-5P (M00007)
  Galacturonate degradation, bacteria, galacturonate => pyruvate + glyceraldehyde-3P (M00631)
  CAM (Crassulacean acid metabolism), dark (M00168)
